A KEGG organism pathway
Organism: Candidatus Andeanibacterium colombiense (Prokaryotes > Bacteria > Alphaproteobacteria > Andeanibacterium)
The steps and any description are KEGG's general ones. This genome's genes are matched to them by orthology.

Reaction sequence 1:
1. Acetyl-CoA + Oxaloacetate <=> Citrate. Citrate + CoA <=> Acetyl-CoA + H2O + Oxaloacetate (R00351, EC 2.3.3.1). Catalysed by citrate synthase: P0Y56_01285, P0Y56_10055.
2. Citrate => Isocitrate. Citrate <=> cis-Aconitate + H2O (R01325, EC 4.2.1.3). Catalysed by aconitate hydratase A / 2-methylisocitrate dehydratase: acnA (P0Y56_08085). Then: Isocitrate <=> cis-Aconitate + H2O (R01900, EC 4.2.1.3). Catalysed by aconitate hydratase A / 2-methylisocitrate dehydratase: acnA. Alternatively: Citrate <=> Isocitrate (R01324, EC 4.2.1.3). Catalysed by aconitate hydratase A / 2-methylisocitrate dehydratase: acnA.
3. Isocitrate => 2-Oxoglutarate. Isocitrate + NADP+ <=> Oxalosuccinate + NADPH + H+ (R01899, EC 1.1.1.42). Catalysed by isocitrate dehydrogenase: P0Y56_03325. Then: Oxalosuccinate <=> 2-Oxoglutarate + CO2 (R00268, EC 1.1.1.42). Catalysed by isocitrate dehydrogenase: P0Y56_03325. Alternatively: Isocitrate + NADP+ <=> 2-Oxoglutarate + CO2 + NADPH + H+ (R00267, EC 1.1.1.42). Catalysed by isocitrate dehydrogenase: P0Y56_03325.
4. 2-Oxoglutarate + Enzyme N6-(lipoyl)lysine => [Dihydrolipoyllysine-residue succinyltransferase] S-succinyldihydrolipoyllysine. 2-Oxoglutarate + Thiamin diphosphate <=> 3-Carboxy-1-hydroxypropyl-ThPP + CO2 (R00621, EC 1.2.4.2). Catalysed by 2-oxoglutarate dehydrogenase E1 component: P0Y56_03640. Then: 3-Carboxy-1-hydroxypropyl-ThPP + Enzyme N6-(lipoyl)lysine <=> [Dihydrolipoyllysine-residue succinyltransferase] S-succinyldihydrolipoyllysine + Thiamin diphosphate (R03316, EC 1.2.4.2). Catalysed by 2-oxoglutarate dehydrogenase E1 component: P0Y56_03640. Alternatively: 2-Oxoglutarate + Enzyme N6-(lipoyl)lysine <=> [Dihydrolipoyllysine-residue succinyltransferase] S-succinyldihydrolipoyllysine + CO2 (R01700, EC 1.2.4.2). Catalysed by 2-oxoglutarate dehydrogenase E1 component: P0Y56_03640.
5. [Dihydrolipoyllysine-residue succinyltransferase] S-succinyldihydrolipoyllysine => Succinyl-CoA + Enzyme N6-(dihydrolipoyl)lysine. Succinyl-CoA + Enzyme N6-(dihydrolipoyl)lysine <=> CoA + [Dihydrolipoyllysine-residue succinyltransferase] S-succinyldihydrolipoyllysine (R02570, EC 2.3.1.61). Catalysed by 2-oxoglutarate dehydrogenase E2 component (dihydrolipoamide succinyltransferase): odhB (P0Y56_03645).
6. Enzyme N6-(dihydrolipoyl)lysine => Enzyme N6-(lipoyl)lysine. Enzyme N6-(dihydrolipoyl)lysine + NAD+ <=> Enzyme N6-(lipoyl)lysine + NADH + H+ (R07618, EC 1.8.1.4). Catalysed by dihydrolipoyl dehydrogenase: lpdA (P0Y56_01610), lpdA (P0Y56_03650).
* Alternative to steps 4-5: 2-Oxoglutarate <=> Succinyl-CoA. 2 Reduced ferredoxin + Succinyl-CoA + CO2 + 2 H+ <=> 2 Oxidized ferredoxin + 2-Oxoglutarate + CoA (R01197, EC 1.2.7.11, 1.2.7.3). Catalysed by 2-oxoglutarate/2-oxoacid ferredoxin oxidoreductase subunit alpha: P0Y56_02610; 2-oxoglutarate/2-oxoacid ferredoxin oxidoreductase subunit beta: P0Y56_02600.
7. Succinyl-CoA <=> Succinate. ATP + Succinate + CoA <=> ADP + Orthophosphate + Succinyl-CoA (R00405, EC 6.2.1.5). Catalysed by succinyl-CoA synthetase alpha subunit: sucD (P0Y56_03630); succinyl-CoA synthetase beta subunit: sucC (P0Y56_11005).
8. Succinate <=> Fumarate. Quinone + Succinate <=> Hydroquinone + Fumarate (R02164, EC 1.3.5.1). Catalysed by succinate dehydrogenase flavoprotein subunit: sdhA (P0Y56_02705); succinate dehydrogenase iron-sulfur subunit: P0Y56_01050; succinate dehydrogenase cytochrome b subunit: sdhC (P0Y56_02715); succinate dehydrogenase membrane anchor subunit: sdhD (P0Y56_02710).
9. Fumarate <=> (S)-Malate. (S)-Malate <=> Fumarate + H2O (R01082, EC 4.2.1.2). Catalysed by fumarate hydratase, class I: P0Y56_10540; fumarate hydratase, class II: fumC (P0Y56_09855).
10. (S)-Malate <=> Oxaloacetate. (S)-Malate + NAD+ <=> Oxaloacetate + NADH + H+ (R00342, EC 1.1.1.37). Catalysed by malate dehydrogenase: mdh (P0Y56_03620).

Reaction sequence 2:
1. Glycerone phosphate <=> D-Glyceraldehyde 3-phosphate. D-Glyceraldehyde 3-phosphate <=> Glycerone phosphate (R01015, EC 5.3.1.1). Catalysed by triosephosphate isomerase (TIM): tpiA (P0Y56_01345).
2. D-Glyceraldehyde 3-phosphate <=> 3-Phospho-D-glyceroyl phosphate. D-Glyceraldehyde 3-phosphate + Orthophosphate + NAD+ <=> 3-Phospho-D-glyceroyl phosphate + NADH + H+ (R01061, EC 1.2.1.12). Catalysed by glyceraldehyde 3-phosphate dehydrogenase (phosphorylating): gap (P0Y56_02520).
3. 3-Phospho-D-glyceroyl phosphate <=> 3-Phospho-D-glycerate. ATP + 3-Phospho-D-glycerate <=> ADP + 3-Phospho-D-glyceroyl phosphate (R01512, EC 2.7.2.3). Catalysed by phosphoglycerate kinase: P0Y56_02515.
4. 3-Phospho-D-glycerate <=> 2-Phospho-D-glycerate. 2-Phospho-D-glycerate <=> 3-Phospho-D-glycerate (R01518, EC 5.4.2.11). Catalysed by 2,3-bisphosphoglycerate-dependent phosphoglycerate mutase: gpmA (P0Y56_11065).
5. 2-Phospho-D-glycerate <=> Phosphoenolpyruvate. 2-Phospho-D-glycerate <=> Phosphoenolpyruvate + H2O (R00658, EC 4.2.1.11). Catalysed by enolase 1/2/3: eno (P0Y56_02070).
6. Phosphoenolpyruvate => Pyruvate. ATP + Pyruvate <=> ADP + Phosphoenolpyruvate (R00200, EC 2.7.1.40). Catalysed by pyruvate kinase: pyk (P0Y56_11845).

Reaction sequence 3:
1. D-Fructose 6-phosphate + D-Glyceraldehyde 3-phosphate <=> D-Erythrose 4-phosphate + D-Xylulose 5-phosphate (R01067, EC 2.2.1.1). Catalysed by transketolase: tkt (P0Y56_02525).
2. D-Erythrose 4-phosphate + D-Fructose 6-phosphate <=> Sedoheptulose 7-phosphate + D-Glyceraldehyde 3-phosphate. Sedoheptulose 7-phosphate + D-Glyceraldehyde 3-phosphate <=> D-Erythrose 4-phosphate + D-Fructose 6-phosphate (R08575, EC 2.2.1.2). Catalysed by transaldolase: P0Y56_05430.
3. Sedoheptulose 7-phosphate + D-Glyceraldehyde 3-phosphate <=> D-Ribose 5-phosphate + D-Xylulose 5-phosphate (R01641, EC 2.2.1.1). Catalysed by transketolase: tkt.
4. D-Xylulose 5-phosphate <=> D-Ribulose 5-phosphate. D-Ribulose 5-phosphate <=> D-Xylulose 5-phosphate (R01529, EC 5.1.3.1). Catalysed by ribulose-phosphate 3-epimerase: rpe (P0Y56_10255).
5. D-Ribulose 5-phosphate <=> D-Ribose 5-phosphate. D-Ribose 5-phosphate <=> D-Ribulose 5-phosphate (R01056, EC 5.3.1.6). Catalysed by ribose 5-phosphate isomerase B: rpiB (P0Y56_02165).

Reaction sequence 4:
1. beta-D-Glucose 6-phosphate => D-Glucono-1,5-lactone 6-phosphate. beta-D-Glucose 6-phosphate + NADP+ <=> D-Glucono-1,5-lactone 6-phosphate + NADPH + H+ (R02736, EC 1.1.1.363, 1.1.1.49). Catalysed by glucose-6-phosphate 1-dehydrogenase: zwf (P0Y56_13595).
2. D-Glucono-1,5-lactone 6-phosphate => 6-Phospho-D-gluconate. D-Glucono-1,5-lactone 6-phosphate + H2O <=> 6-Phospho-D-gluconate (R02035, EC 3.1.1.31). Catalysed by 6-phosphogluconolactonase: P0Y56_06745.
3. 6-Phospho-D-gluconate => 2-Dehydro-3-deoxy-6-phospho-D-gluconate. 6-Phospho-D-gluconate <=> 2-Dehydro-3-deoxy-6-phospho-D-gluconate + H2O (R02036, EC 4.2.1.12). Catalysed by phosphogluconate dehydratase: P0Y56_13590.
4. 2-Dehydro-3-deoxy-6-phospho-D-gluconate <=> D-Glyceraldehyde 3-phosphate + Pyruvate (R05605, EC 4.1.2.14). Catalysed by 2-dehydro-3-deoxyphosphogluconate aldolase / (4S)-4-hydroxy-2-oxoglutarate aldolase: eda (P0Y56_13580).

Reaction sequence 5:
1. Glycine + Lipoylprotein <=> [Protein]-S8-aminomethyldihydrolipoyllysine + CO2 (R03425, EC 1.4.4.2). Catalysed by glycine cleavage system P protein (glycine dehydrogenase) subunit 1: gcvPA (P0Y56_08670); glycine cleavage system P protein (glycine dehydrogenase) subunit 2: gcvPB (P0Y56_08665).
2. [Protein]-S8-aminomethyldihydrolipoyllysine + Tetrahydrofolate <=> Dihydrolipoylprotein + 5,10-Methylenetetrahydrofolate + Ammonia (R04125, EC 2.1.2.10). Catalysed by glycine cleavage system T protein (aminomethyltransferase): gcvT (P0Y56_08680).
3. Dihydrolipoylprotein => Lipoylprotein. Dihydrolipoylprotein + NAD+ <=> Lipoylprotein + NADH + H+ (R03815, EC 1.8.1.4). Catalysed by dihydrolipoyl dehydrogenase: lpdA.
4. From the substrate of step 2: Glycine + Tetrahydrofolate => Ammonia + 5,10-Methylenetetrahydrofolate. Glycine + Tetrahydrofolate + NAD+ <=> 5,10-Methylenetetrahydrofolate + Ammonia + CO2 + NADH + H+ (R01221, EC 1.4.1.27). Catalysed by glycine cleavage system P protein (glycine dehydrogenase) subunit 1: gcvPA; glycine cleavage system P protein (glycine dehydrogenase) subunit 2: gcvPB; dihydrolipoyl dehydrogenase: lpdA; glycine cleavage system T protein (aminomethyltransferase): gcvT; glycine cleavage system H protein: gcvH (P0Y56_08675).

Reaction sequence 6:
1. 3-Phospho-D-glycerate => 3-Phosphonooxypyruvate. 3-Phospho-D-glycerate + NAD+ <=> 3-Phosphonooxypyruvate + NADH + H+ (R01513, EC 1.1.1.95). Catalysed by D-3-phosphoglycerate dehydrogenase / 2-oxoglutarate reductase: serA (P0Y56_16930).
2. 3-Phosphonooxypyruvate => O-Phospho-L-serine. O-Phospho-L-serine + 2-Oxoglutarate <=> 3-Phosphonooxypyruvate + L-Glutamate (R04173, EC 2.6.1.52). Catalysed by phosphoserine aminotransferase: P0Y56_16925.
3. O-Phospho-L-serine => L-Serine. O-Phospho-L-serine + H2O <=> L-Serine + Orthophosphate (R00582, EC 3.1.3.3). Catalysed by phosphoserine phosphatase: serB (P0Y56_02265).

Reaction sequence 7:
1. Propanoyl-CoA => (S)-Methylmalonyl-CoA. ATP + Propanoyl-CoA + HCO3- <=> ADP + Orthophosphate + (S)-Methylmalonyl-CoA (R01859, EC 6.4.1.3). Catalysed by propionyl-CoA carboxylase alpha subunit: P0Y56_06775; propionyl-CoA carboxylase beta subunit: P0Y56_00610.
2. (S)-Methylmalonyl-CoA => (R)-Methylmalonyl-CoA. (R)-Methylmalonyl-CoA <=> (S)-Methylmalonyl-CoA (R02765, EC 5.1.99.1). Catalysed by methylmalonyl-CoA/ethylmalonyl-CoA epimerase: mce (P0Y56_06765).
3. (R)-Methylmalonyl-CoA <=> Succinyl-CoA (R00833, EC 5.4.99.2). Catalysed by methylmalonyl-CoA mutase: scpA (P0Y56_06770).

Reaction sequence 8:
1. (S)-Malate <=> Pyruvate + CO2. (S)-Malate + NADP+ <=> Pyruvate + CO2 + NADPH + H+ (R00216, EC 1.1.1.40). Catalysed by malate dehydrogenase (oxaloacetate-decarboxylating)(NADP+): P0Y56_11605.
2. Pyruvate => Phosphoenolpyruvate. ATP + Pyruvate + Orthophosphate <=> AMP + Phosphoenolpyruvate + Diphosphate (R00206, EC 2.7.9.1). Catalysed by pyruvate, orthophosphate dikinase: ppdK (P0Y56_01910).

Reaction sequence 9 (genes listed for only part of it):
1. CO2 + D-Ribulose 1,5-bisphosphate => 3-Phospho-D-glycerate. Reaction R00024. No gene is listed for this step.
2. 3-Phospho-D-glycerate <=> 3-Phospho-D-glyceroyl phosphate. Reaction R01512 (P0Y56_02515), as in step 3 of reaction sequence 2.
3. 3-Phospho-D-glyceroyl phosphate <=> D-Glyceraldehyde 3-phosphate. Reaction R01061 (gap), as in step 2 of reaction sequence 2.
4. D-Glyceraldehyde 3-phosphate <=> Glycerone phosphate. Reaction R01015 (tpiA), as in step 1 of reaction sequence 2.
5. D-Glyceraldehyde 3-phosphate + Glycerone phosphate <=> D-Fructose 1,6-bisphosphate. D-Fructose 1,6-bisphosphate <=> Glycerone phosphate + D-Glyceraldehyde 3-phosphate (R01068, EC 4.1.2.13). Catalysed by fructose-bisphosphate aldolase, class I: P0Y56_02510; fructose-bisphosphate aldolase, class II: P0Y56_05540.
6. D-Fructose 1,6-bisphosphate => D-Fructose 6-phosphate. D-Fructose 1,6-bisphosphate + H2O <=> D-Fructose 6-phosphate + Orthophosphate (R00762, EC 3.1.3.11). Catalysed by fructose-1,6-bisphosphatase II / sedoheptulose-1,7-bisphosphatase: glpX (P0Y56_11520).
7. D-Fructose 6-phosphate + D-Glyceraldehyde 3-phosphate <=> D-Erythrose 4-phosphate + D-Xylulose 5-phosphate. Reaction R01067 (tkt), as in step 1 of reaction sequence 3.
8. D-Erythrose 4-phosphate + Glycerone phosphate => Sedoheptulose 1,7-bisphosphate. Sedoheptulose 1,7-bisphosphate <=> Glycerone phosphate + D-Erythrose 4-phosphate (R01829, EC 4.1.2.13). Catalysed by fructose-bisphosphate aldolase, class I: P0Y56_02510; fructose-bisphosphate aldolase, class II: P0Y56_05540.
9. From the product of step 7: D-Erythrose 4-phosphate + D-Fructose 6-phosphate <=> Sedoheptulose 7-phosphate + D-Glyceraldehyde 3-phosphate. Reaction R08575 (P0Y56_05430), as in step 2 of reaction sequence 3.
10. From the product of step 8: Sedoheptulose 1,7-bisphosphate => Sedoheptulose 7-phosphate. Sedoheptulose 1,7-bisphosphate + H2O <=> Sedoheptulose 7-phosphate + Orthophosphate (R01845, EC 3.1.3.11, 3.1.3.37). Catalysed by fructose-1,6-bisphosphatase II / sedoheptulose-1,7-bisphosphatase: glpX.
11. Sedoheptulose 7-phosphate + D-Glyceraldehyde 3-phosphate <=> D-Ribose 5-phosphate + D-Xylulose 5-phosphate. Reaction R01641 (tkt), as in step 3 of reaction sequence 3.
12. D-Ribose 5-phosphate <=> D-Ribulose 5-phosphate. Reaction R01056 (rpiB), as in step 5 of reaction sequence 3.
13. From the product of step 11: D-Xylulose 5-phosphate <=> D-Ribulose 5-phosphate. Reaction R01529 (rpe), as in step 4 of reaction sequence 3.
14. D-Ribulose 5-phosphate => D-Ribulose 1,5-bisphosphate. Reaction R01523. No gene is listed for this step.

Reaction sequence 10 (genes listed for only part of it):
1. beta-D-Glucose 6-phosphate => D-Glucono-1,5-lactone 6-phosphate. Reaction R02736 (zwf), as in step 1 of reaction sequence 4. Alternatively: beta-D-Glucose 6-phosphate + NAD+ <=> D-Glucono-1,5-lactone 6-phosphate + NADH + H+ (R10907, EC 1.1.1.363). Catalysed by glucose-6-phosphate 1-dehydrogenase: zwf.
2. D-Glucono-1,5-lactone 6-phosphate => 6-Phospho-D-gluconate. Reaction R02035 (P0Y56_06745), as in step 2 of reaction sequence 4.
3. 6-Phospho-D-gluconate => D-Ribulose 5-phosphate. Reaction R01528 or R10221. No gene is listed for this step.
4. D-Ribulose 5-phosphate <=> D-Xylulose 5-phosphate. Reaction R01529 (rpe), as in step 4 of reaction sequence 3.
5. From the product of step 3: D-Ribulose 5-phosphate <=> D-Ribose 5-phosphate. Reaction R01056 (rpiB), as in step 5 of reaction sequence 3.
6. D-Ribose 5-phosphate + D-Xylulose 5-phosphate <=> Sedoheptulose 7-phosphate + D-Glyceraldehyde 3-phosphate. Reaction R01641 (tkt), as in step 3 of reaction sequence 3.
7. Sedoheptulose 7-phosphate + D-Glyceraldehyde 3-phosphate <=> D-Erythrose 4-phosphate + D-Fructose 6-phosphate. Reaction R08575 (P0Y56_05430), as in step 2 of reaction sequence 3.
8. D-Erythrose 4-phosphate + D-Xylulose 5-phosphate <=> D-Fructose 6-phosphate + D-Glyceraldehyde 3-phosphate. Reaction R01067 (tkt), as in step 1 of reaction sequence 3.
9. D-Fructose 6-phosphate <=> alpha-D-Glucose 6-phosphate. alpha-D-Glucose 6-phosphate <=> D-Fructose 6-phosphate (R13199, EC 5.3.1.9). Catalysed by glucose-6-phosphate isomerase: pgi (P0Y56_00590).
10. alpha-D-Glucose 6-phosphate <=> beta-D-Glucose 6-phosphate (R02739, EC 5.3.1.9). Catalysed by glucose-6-phosphate isomerase: pgi.

Further reactions:
* Acetyl-CoA => Malonyl-CoA. ATP + Acetyl-CoA + HCO3- <=> ADP + Orthophosphate + Malonyl-CoA (R00742, EC 6.4.1.2). Catalysed by acetyl-CoA carboxylase, biotin carboxylase subunit: accC (P0Y56_17140); acetyl-CoA carboxylase carboxyl transferase subunit alpha: P0Y56_00660; acetyl-CoA carboxylase carboxyl transferase subunit beta: accD (P0Y56_03245); acetyl-CoA carboxylase biotin carboxyl carrier protein: P0Y56_06850, accB (P0Y56_17145).
* 3-Methylfumaryl-CoA => (3S)-Citramalyl-CoA. 3-Methylfumaryl-CoA + H2O <=> (3S)-Citramalyl-CoA (R09282, EC 4.2.1.153). Catalysed by 3-methylfumaryl-CoA hydratase: P0Y56_09700.
* Acetoacetyl-CoA <=> Acetyl-CoA. 2 Acetyl-CoA <=> CoA + Acetoacetyl-CoA (R00238, EC 2.3.1.16, 2.3.1.9). Catalysed by acetyl-CoA C-acetyltransferase: P0Y56_01130, P0Y56_09730.
* Acetyl-CoA <=> Pyruvate. 2 Reduced ferredoxin + Acetyl-CoA + CO2 + 2 H+ <=> 2 Oxidized ferredoxin + Pyruvate + CoA (R01196, EC 1.2.7.11). Catalysed by 2-oxoglutarate/2-oxoacid ferredoxin oxidoreductase subunit alpha: P0Y56_02610; 2-oxoglutarate/2-oxoacid ferredoxin oxidoreductase subunit beta: P0Y56_02600.
* Acetoacetyl-CoA <=> (R)-3-Hydroxybutanoyl-CoA. (R)-3-Hydroxybutanoyl-CoA + NADP+ <=> Acetoacetyl-CoA + NADPH + H+ (R01977, EC 1.1.1.36). Catalysed by acetoacetyl-CoA reductase: phbB (P0Y56_09850).
* (2S)-Ethylmalonyl-CoA <=> (2R)-Ethylmalonyl-CoA (R09979, EC 5.1.99.1). Catalysed by methylmalonyl-CoA/ethylmalonyl-CoA epimerase: mce.
* alpha-D-Glucose => alpha-D-Glucose 6-phosphate. ATP + alpha-D-Glucose <=> ADP + alpha-D-Glucose 6-phosphate (R01786, EC 2.7.1.2). Catalysed by glucokinase: glk (P0Y56_13585).
* Hydrogen peroxide => Oxygen. 2 Hydrogen peroxide <=> Oxygen + 2 H2O (R00009, EC 1.11.1.6). Catalysed by catalase: P0Y56_15085.
* Glycine => L-Serine. 5,10-Methylenetetrahydrofolate + Glycine + H2O <=> Tetrahydrofolate + L-Serine (R00945, EC 2.1.2.1). Catalysed by glycine hydroxymethyltransferase: P0Y56_02170.
* D-Glycerate => 3-Phospho-D-glycerate. ATP + D-Glycerate <=> ADP + 3-Phospho-D-glycerate (R01514, EC 2.7.1.31). Catalysed by D-glycerate 3-kinase: P0Y56_16055, P0Y56_16600.
* Acetate => Acetyl-CoA. ATP + Acetate + CoA <=> AMP + Diphosphate + Acetyl-CoA (R00235, EC 6.2.1.1). Catalysed by acetyl-CoA synthetase: acs (P0Y56_05450).
* Formate + Tetrahydrofolate => 10-Formyltetrahydrofolate. Tetrahydrofolate + Formate + ATP <=> ADP + Orthophosphate + 10-Formyltetrahydrofolate (R00943, EC 6.3.4.3). Catalysed by formate--tetrahydrofolate ligase: P0Y56_05030.
* 10-Formyltetrahydrofolate => 5,10-Methenyltetrahydrofolate. 5,10-Methenyltetrahydrofolate + H2O <=> 10-Formyltetrahydrofolate + H+ (R01655, EC 3.5.4.9). Catalysed by methylenetetrahydrofolate dehydrogenase (NADP+) / methenyltetrahydrofolate cyclohydrolase: folD (P0Y56_09180), folD (P0Y56_12845).
* 5,10-Methenyltetrahydrofolate => 5,10-Methylenetetrahydrofolate. 5,10-Methylenetetrahydrofolate + NADP+ <=> 5,10-Methenyltetrahydrofolate + NADPH (R01220, EC 1.5.1.5). Catalysed by methylenetetrahydrofolate dehydrogenase (NADP+) / methenyltetrahydrofolate cyclohydrolase: folD.
* 5,10-Methylenetetrahydrofolate => 5-Methyltetrahydrofolate. 5-Methyltetrahydrofolate + NAD+ <=> 5,10-Methylenetetrahydrofolate + NADH + H+ (R07168, EC 1.5.1.54). Catalysed by methylenetetrahydrofolate reductase (NADH): P0Y56_12850.
* Oxaloacetate => Phosphoenolpyruvate. ATP + Oxaloacetate <=> ADP + Phosphoenolpyruvate + CO2 (R00341, EC 4.1.1.49). Catalysed by phosphoenolpyruvate carboxykinase (ATP): P0Y56_04975.
* L-Serine => O-Acetyl-L-serine. L-Serine + Acetyl-CoA <=> O-Acetyl-L-serine + CoA (R00586, EC 2.3.1.30). Catalysed by serine O-acetyltransferase: P0Y56_16750.
* D-Ribose 5-phosphate <=> 5-Phospho-alpha-D-ribose 1-diphosphate. ATP + D-Ribose 5-phosphate <=> AMP + 5-Phospho-alpha-D-ribose 1-diphosphate (R01049, EC 2.7.6.1). Catalysed by ribose-phosphate pyrophosphokinase: P0Y56_11515.
* (Z)-But-2-ene-1,2,3-tricarboxylate <=> (2S,3R)-3-Hydroxybutane-1,2,3-tricarboxylate. (2S,3R)-3-Hydroxybutane-1,2,3-tricarboxylate <=> (Z)-But-2-ene-1,2,3-tricarboxylate + H2O (R04425, EC 4.2.1.99). Catalysed by aconitate hydratase A / 2-methylisocitrate dehydratase: acnA.
* (S)-Malate <=> Acetyl-CoA + Glyoxylate. (S)-Malate + CoA <=> Acetyl-CoA + H2O + Glyoxylate (R00472, EC 2.3.3.9). Catalysed by malate synthase: P0Y56_06310, P0Y56_14900.
* Pyruvate => Acetyl-CoA. Pyruvate + CoA + NAD+ <=> Acetyl-CoA + CO2 + NADH + H+ (R00209, EC 1.2.1.104). Catalysed by pyruvate dehydrogenase E1 component subunit alpha: pdhA (P0Y56_01425); pyruvate dehydrogenase E1 component subunit beta: P0Y56_01430; dihydrolipoyl dehydrogenase: lpdA; pyruvate dehydrogenase E2 component (dihydrolipoyllysine-residue acetyltransferase): P0Y56_01625.
* (S)-3-Hydroxybutanoyl-CoA <=> Acetoacetyl-CoA. (S)-3-Hydroxybutanoyl-CoA + NADP+ <=> Acetoacetyl-CoA + NADPH + H+ (R01976, EC 1.1.1.157). Catalysed by 3-hydroxybutyryl-CoA dehydrogenase: P0Y56_11590.
* 2-Oxoglutarate => Succinyl-CoA. 2-Oxoglutarate + CoA + NAD+ <=> Succinyl-CoA + CO2 + NADH + H+ (R08549, EC 1.2.1.105). Catalysed by 2-oxoglutarate dehydrogenase E1 component: P0Y56_03640; dihydrolipoyl dehydrogenase: lpdA; 2-oxoglutarate dehydrogenase E2 component (dihydrolipoamide succinyltransferase): odhB.
* alpha-D-Glucose 6-phosphate <=> beta-D-Fructose 6-phosphate (R02740, EC 5.3.1.9). Catalysed by glucose-6-phosphate isomerase: pgi.
* L-Serine => Ammonia + Pyruvate. L-Serine <=> Pyruvate + Ammonia (R00220, EC 4.3.1.17, 4.3.1.19). Catalysed by L-serine dehydratase: P0Y56_08650; threonine dehydratase: P0Y56_00470, P0Y56_07150, P0Y56_15000.
* Formate => CO2. Formate + NAD+ <=> H+ + CO2 + NADH (R00519, EC 1.17.1.9). Catalysed by formate dehydrogenase major subunit: fdhF (P0Y56_08395); formate dehydrogenase iron-sulfur subunit: P0Y56_08385; formate dehydrogenase subunit delta: P0Y56_08400; formate dehydrogenase subunit gamma: P0Y56_08380.
* Formaldehyde => Formate. S-Formylglutathione + H2O <=> Formate + Glutathione (R00527, EC 3.1.2.12). Catalysed by S-formylglutathione hydrolase: fghA (P0Y56_08375).
* Formaldehyde => Formate. S-(Hydroxymethyl)glutathione + NAD+ <=> S-Formylglutathione + NADH + H+ (R06983, EC 1.1.1.284). Catalysed by S-(hydroxymethyl)glutathione dehydrogenase / alcohol dehydrogenase: P0Y56_08365.
* D-Glucono-1,5-lactone => D-Gluconic acid. D-Glucono-1,5-lactone + H2O <=> D-Gluconic acid (R01519, EC 3.1.1.17). Catalysed by gluconolactonase: P0Y56_04750, P0Y56_15100, P0Y56_15110.

This pathway is Carbon metabolism - Candidatus Andeanibacterium colombiense.
KEGG pathway acob01200
Class: Pathway map

Carbon metabolism is the most basic aspect of life. This map presents an overall view of central carbon metabolism, where the number of carbons is shown for each compound denoted by a circle, excluding a cofactor (CoA, CoM, THF, or THMPT) that is replaced by an asterisk. The map contains carbon utilization pathways of glycolysis (map00010), pentose phosphate pathway (map00030), and citrate cycle (map00020), and six known carbon fixation pathways (map00710 and map00720) as well as some pathways of methane metabolism (map00680). The six carbon fixation pathways are: (1) reductive pentose phosphate cycle (Calvin cycle) in plants and cyanobacteria that perform oxygenic photosynthesis, (2) reductive citrate cycle in photosynthetic green sulfur bacteria and some chemolithoautotrophs, (3) 3-hydroxypropionate bi-cycle in photosynthetic green nonsulfur bacteria, two variants of 4-hydroxybutyrate pathways in Crenarchaeota called (4) hydroxypropionate-hydroxybutyrate cycle and (5) dicarboxylate-hydroxybutyrate cycle, and (6) reductive acetyl-CoA pathway in methanogenic bacteria.

Modules complete in this genome:
* Serine biosynthesis, glycerate-3P => serine (M00020)
* Cysteine biosynthesis, serine => cysteine (M00021)
* Citrate cycle, first carbon oxidation, oxaloacetate => 2-oxoglutarate (M00010)
* Citrate cycle, second carbon oxidation, 2-oxoglutarate => oxaloacetate (M00011)
* Glycolysis, core module involving three-carbon compounds (M00002)
* PRPP biosynthesis, ribose-5P => PRPP (M00005)
* Pentose phosphate pathway, non-oxidative phase, fructose-6P => ribose-5P (M00007)
* Entner-Doudoroff pathway, glucose-6P => glyceraldehyde-3P + pyruvate (M00008)
* Citrate cycle (TCA cycle, Krebs cycle) (M00009)
* Propanoyl-CoA metabolism, propanoyl-CoA => succinyl-CoA (M00741)
* Glycine cleavage system (M00621)
* Pyruvate oxidation, pyruvate => acetyl-CoA (M00307)
* CAM (Crassulacean acid metabolism), light (M00169)
